Arginine and proline metabolism in Homo sapiens
Subsystem of Generic genome-scale metabolic model of Homo sapiens (QuantitativeBiology/ai-hackathon-humangem), a genome-scale metabolic model of Homo sapiens. It holds 98 reactions and 56 genes.

- 2,3-diketo-5-methylthiopentyl-1-phosphate + H2O + O2 -> 4-methylthio-2-oxobutanoic acid + formate + 2 H+ + Pi in the cytosol. 2, 3-Diketo-5-Methylthio-1-Phosphopentane Degradation Reaction, no gene assigned. PMID 2543672.
- D-proline + FAD -> 1-pyrroline-2-carboxylate + FADH2 + H+ in the peroxisome. D-Proline Oxidase, Perixosomal (EC 1.4.3.3), encoded by DAO. PMID 16141519. Closed in the default model.
- H2O + N4-acetylaminobutanal + NAD+ -> 4-acetamidobutanoate + 2 H+ + NADH in the mitochondria. N4-Acetylaminobutanal:NAD+ Oxidoreductase, Mitochondrial (EC 1.2.1.88), encoded by ALDH2 or ALDH1B1 or ALDH4A1.
- AKG + O2 + proline -> CO2 + succinate + trans-4-hydroxy-L-proline in the endoplasmic reticulum. prolyl 4-hydroxylase (AKG) (EC 1.14.11.2), encoded by (P4HA1 and P4HB) or (P4HA2 and P4HB). PMID 12714038, 2543975, 3034602.
- arginine + 2 NADPH + 2 O2 -> citrulline + 2 H2O + 2 NADP+ + NO in the cytosol. L-Arginine, NADPH:Oxygen Oxidoreductase (Nitric-Oxide-Forming) (EC 1.14.13.39), encoded by NOS2 or NOS1 or NOS3. PMID 11125020, 7515853. Closed in the default model.
- citrulline + H+ + Pi -> carbamoyl-phosphate + ornithine in the mitochondria. Carbamoyl-phosphate:L-ornithine carbamoyltransferase (EC 2.1.3.3), encoded by OTC. PMID 12788037, 893420. Closed in the default model.
- AKG + ornithine <-> glutamate + L-glutamate 5-semialdehyde in the mitochondria. L-Ornithine:2-oxo-acid aminotransferase (EC 2.6.1.13), encoded by OAT. PMID 11465067, 3816496, 6819292.
- glutamate + 2 H+ + NADH <-> H2O + L-glutamate 5-semialdehyde + NAD+ in the mitochondria. L-glutamate gamma-semialdehyde:NAD+ oxidoreductase (EC 1.2.1.88), encoded by ALDH4A1. PMID 1286669, 2211729.
- 1-pyrroline-5-carboxylate + H+ + H2O <-> L-glutamate 5-semialdehyde in the mitochondria. 1-pyrroline-5-carboxylate hydration (spontaneous), no gene assigned. PMID 1286669, 2211729, 8621661.
- ATP + glutamate -> ADP + glutamyl-5-phosphate in the mitochondria. ATP:L-glutamate 5-phosphotransferase (EC 2.7.2.11), encoded by ALDH18A1. PMID 10736367, 8761662.
- glutamyl-5-phosphate + H+ + NADPH -> L-glutamate 5-semialdehyde + NADP+ + Pi in the mitochondria. L-glutamate-5-semialdehyde:NADP+ 5-oxidoreductase (phosphorylating) (EC 1.2.1.41), encoded by ALDH18A1. PMID 10736367, 8761662.
- acetyl-CoA + glutamate -> CoA + H+ + N-acetyl-L-glutamate in the mitochondria. acetyl-CoA:L-glutamate N-acetyltransferase (EC 2.3.1.1), encoded by NAGS.
- arginine + H2O -> ornithine + urea in the cytosol. L-Arginine amidinohydrolase (EC 3.5.3.1), encoded by ARG1. PMID 12055339, 3583682, 743206, 9144563. Closed in the default model.
- H+ + ornithine -> CO2 + putrescine in the cytosol. L-ornithine carboxy-lyase (putrescine-forming) (EC 4.1.1.17), encoded by ODC1. PMID 10623504, 15670771, 6853503, 8608396.
- putrescine + S-adenosylmethioninamine -> 5-methylthioadenosine + H+ + spermidine in the cytosol. S-adenosylmethioninamine:putrescine 3-aminopropyltransferase (EC 2.5.1.16), encoded by SRM. PMID 2730590, 3109311.
- 5-methylthioadenosine + Pi -> adenine + methylthioribose-1p in the cytosol. S-methyl-5'-thioadenosine:phosphate S-methyl-5-thio-alpha-D-ribosyl-transferase (EC 2.4.2.28), encoded by MTAP. PMID 1903946, 415762, 5378381, 7732755.
- S-adenosylmethioninamine + spermidine -> 5-methylthioadenosine + H+ + spermine in the cytosol. S-adenosylmethioninamine:spermidine 3-aminopropyltransferase (EC 2.5.1.16, 2.5.1.22), encoded by SMS or SRM. PMID 2730590, 3109311.
- CoA + H+ + N1-acetylspermine <-> acetyl-CoA + spermine in the cytosol. diamine N-acetyltransferase (N1-acetylspermine) (EC 2.3.1.57), encoded by SAT1 or SAT2. PMID 10978316.
- CoA + H+ + N1-acetylspermidine <-> acetyl-CoA + spermidine in the cytosol. diamine N-acetyltransferase (N1-acetylspermidine) (EC 2.3.1.57), encoded by SAT1 or SAT2. PMID 10978316.
- CoA + H+ + N8-acetylspermidine <-> acetyl-CoA + spermidine in the cytosol. N8-acetylspermidine to spermidine conversion, no gene assigned.
- CoA + H+ + N1,N12-diacetylspermine <-> acetyl-CoA + N1-acetylspermine in the cytosol. N1,N12-diacetylspermine to N1-acetylspermine conversion, no gene assigned.
- CoA + H+ + N1,N8-diacetylspermidine <-> acetyl-CoA + N1-acetylspermidine in the cytosol. N1,N8-diacetylspermidine to N1-acetylspermidine conversion, no gene assigned.
- acetyl-CoA + putrescine -> CoA + H+ + N-acetylputrescine in the cytosol. acetyl-CoA:putrescine N-acetyltransferase (EC 2.3.1.57), encoded by SAT1 or SAT2.
- H2O + N-acetylputrescine + O2 -> H+ + H2O2 + N4-acetylaminobutanal + NH3 in the cytosol. N-Acetylputrescine:oxygen oxidoreductase(deaminating)(flavin-containing) (EC 1.4.3.4), encoded by AOC1 or MAOB or AOC3 or AOC2 or MAOA.
- H2O + N4-acetylaminobutanal + NAD+ -> 4-acetamidobutanoate + 2 H+ + NADH in the cytosol. N4-Acetylaminobutanal:NAD+ oxidoreductase (EC 1.2.1.3), encoded by ALDH3A2 or ALDH2 or ALDH1B1 or ALDH9A1 or ALDH7A1.
- H2O + N1-acetylspermidine + O2 -> acetamidopropanal + H2O2 + putrescine in the cytosol. N1-acetylspermidine:oxygen oxidoreductase (3-acetamidopropanal-forming) (EC 1.5.3.13, 1.5.3.16), encoded by SMOX or PAOX. PMID 11454677, 9359869, 11454677, 9359869, 9359869, 11454677, 11454677, 9359869, 9359869, 11454677, 11454677, 9359869, 11454677, 9359869, 11454677, 9359869, 9359869, 11454677, 11454677, 9359869.
- H2O + O2 + putrescine -> 4-aminobutanal + H+ + H2O2 + NH3 in the cytosol. Putrescine:oxygen oxidoreductase (deaminating) (EC 1.4.3.22), encoded by AOC1 or AOC2.
- H2O + N1-acetylspermine + O2 -> acetamidopropanal + H2O2 + spermidine in the cytosol. N1-acetylspermine:oxygen oxidoreductase (3-acetamidopropanal-forming) (EC 1.5.3.13, 1.5.3.16), encoded by SMOX or PAOX. PMID 11454677, 9359869, 9359869, 11454677, 11454677, 9359869, 11454677, 9359869, 11454677, 9359869, 11454677, 9359869, 9359869, 11454677, 11454677, 9359869, 9359869, 11454677, 11454677, 9359869.
- H2O + O2 + spermidine -> H+ + H2O2 + NH3 + spermidine monoaldehyde 1 in the cytosol. primary-amine oxidase (spermidine) (EC 1.4.3.21, 1.4.3.22), encoded by AOC1 or AOC3 or AOC2. PMID 10047787, 7040832.
- H2O + O2 + spermidine monoaldehyde 1 -> H+ + H2O2 + NH3 + spermidine dialdehyde in the cytosol. primary-amine oxidase (spermidine monoaldehyde 1) (EC 1.4.3.21, 1.4.3.22), encoded by AOC1 or AOC3 or AOC2. PMID 7040832, 10047787.
- H2O + NAD+ + spermidine monoaldehyde 1 -> 2 H+ + NADH + putreanine in the cytosol. fatty acyl-CoA reductase (spermidine monoaldehyde 1) (EC 1.2.1.-), encoded by FAR1. PMID 7040832, 10047787.
- H2O + O2 + spermidine -> H+ + H2O2 + NH3 + spermidine monoaldehyde 2 in the cytosol. primary-amine oxidase (spermidine) (EC 1.4.3.21, 1.4.3.22), encoded by AOC1 or AOC3 or AOC2. PMID 7040832, 10047787.
- H2O + O2 + spermidine monoaldehyde 2 -> H+ + H2O2 + NH3 + spermidine dialdehyde in the cytosol. primary-amine oxidase (spermidine monoaldehyde 2) (EC 1.4.3.21, 1.4.3.22), encoded by AOC1 or AOC3 or AOC2. PMID 10047787, 7040832.
- H2O + NAD+ + spermidine monoaldehyde 2 -> 2 H+ + isoputreanine + NADH in the cytosol. spermidine monoaldehyde 2 oxidation (EC 1.2.1.-), encoded by ALDH8A1 or FAR1. PMID 7040832, 10047787.
- dehydrospermidine + H+ + NADH <-> NAD+ + spermidine in the cytosol. spermidine:NAD+ oxidoreductase (EC 2.5.1.46), encoded by DHPS. PMID 9188485, 9188485, 9188485, 9188485.
- 1,3-diaminopropane + deoxyhypusine <-> lysine + spermidine in the cytosol. deoxyhypusine synthase (1,3-diaminopropane) (EC 2.5.1.46), encoded by DHPS. PMID 9188485, 9188485, 9188485, 9188485.
- H2O + O2 + spermine -> H+ + H2O2 + NH3 + spermine monoaldehyde in the cytosol. primary-amine oxidase (spermine) (EC 1.4.3.21, 1.4.3.22), encoded by AOC1 or AOC3 or AOC2. PMID 7040832, 10047787.
- H2O + O2 + spermine monoaldehyde -> H+ + H2O2 + NH3 + spermine dialdehyde in the cytosol. primary-amine oxidase (spermine monoaldehyde) (EC 1.4.3.21, 1.4.3.22), encoded by AOC1 or AOC3 or AOC2. PMID 10047787, 7040832.
- 2 H+ + NADH + spermic acid 1 <-> H2O + NAD+ + spermine monoaldehyde in the cytosol. spermic acid 1 reduction (EC 1.2.1.-), encoded by ALDH8A1 or FAR1. PMID 10047787, 7040832.
- H2O + N-acetylornithine <-> acetate + ornithine in the cytosol. N2-Acetyl-L-ornithine amidohydrolase (EC 3.5.1.14), encoded by ACY1.
- 1-pyrroline-5-carboxylate + H+ + H2O <-> L-glutamate 5-semialdehyde in the cytosol. 1-pyrroline-5-carboxylate hydration (spontaneous), no gene assigned.
- arginine + H2O -> citrulline + H+ + NH3 in the cytosol. L-Arginine iminohydrolase (EC 3.5.3.6), no gene assigned.
- 1-pyrroline-5-carboxylate + 2 H+ + NADPH -> NADP+ + proline in the cytosol. L-Proline:NADP+ 5-oxidoreductase (EC 1.5.1.2), encoded by PYCR3 or PYCR2. PMID 12514185, 2722838, 3768405, 6250440.
- AKG + O2 + proline -> CO2 + succinate + trans-4-hydroxy-L-proline in the cytosol. L-Proline,2-oxoglutarate:oxygen oxidoreductase (4-hydroxylating) (EC 1.14.11.2), encoded by P4HA2 or P4HA1 or P4HA3.
- NAD+ + trans-4-hydroxy-L-proline -> 2 H+ + L-1-pyrroline-3-hydroxy-5-carboxylate + NADH in the cytosol. trans-4-Hydroxy-L-proline:NAD+ 5-oxidoreductase (EC 1.5.1.2), encoded by PYCR3 or PYCR2 or PYCR1. PMID 12514185, 3768405, 6250440, 675382.
- NADP+ + trans-4-hydroxy-L-proline -> 2 H+ + L-1-pyrroline-3-hydroxy-5-carboxylate + NADPH in the cytosol. trans-4-Hydroxy-L-proline:NADP+ 5-oxidoreductase (EC 1.5.1.2), encoded by PYCR3 or PYCR2 or PYCR1. PMID 12514185, 3768405, 6250440, 675382.
- 1-pyrroline-5-carboxylate + 2 H+ + NADH -> NAD+ + proline in the cytosol. L-Proline:NAD+ 5-oxidoreductase (EC 1.5.1.2), encoded by PYCR3 or PYCR2. PMID 12376638, 12514185, 16730026, 3768405, 6250440, 9003320.
- CO2 + H2O <-> H+ + HCO3- in the mitochondria. carbonate hydro-lyase (carbon-dioxide-forming) (EC 4.2.1.1), encoded by CA5B or CA5A.
- H+ + SAM -> CO2 + S-adenosylmethioninamine in the cytosol. adenosylmethionine decarboxylase (SAM) (EC 4.1.1.50), encoded by AMD1. PMID 1764068.
- arginine + H+ + NADPH + O2 -> H2O + N-(omega)-hydroxyarginine + NADP+ in the cytosol. L-arginine,NADPH:oxygen oxidoreductase (N-(omega)-hydroxyarginine-forming) (EC 1.14.13.39), encoded by NOS2 or NOS1 or NOS3. PMID 11125020, 7515853. Closed in the default model.
- 2 N-(omega)-hydroxyarginine + NADPH + 2 O2 -> 2 citrulline + H+ + 2 H2O + NADP+ + 2 NO in the cytosol. N-(omega)-Hydroxyarginine,NADPH:oxygen oxidoreductase (nitric-oxide-forming) (EC 1.14.13.39), encoded by NOS2 or NOS1 or NOS3. Closed in the default model.
- arginine + H+ -> agmatine + CO2 in the mitochondria. L-arginine carboxy-lyase (agmatine-forming) (EC 4.1.1.19), no gene assigned. PMID 10800966, 14738999.
- agmatine + H2O -> putrescine + urea in the mitochondria. Agmatine amidinohydrolase (EC 3.5.3.11), encoded by AGMAT. PMID 11804860, 14648699.
- H+ + ornithine -> CO2 + putrescine in the extracellular. L-ornithine carboxy-lyase (putrescine-forming) (EC 4.1.1.17), encoded by ODC1. PMID 10623504, 15670771, 6853503, 8608396.
- H2O + O2 + putrescine -> 4-aminobutanal + H+ + H2O2 + NH3 in the extracellular. Putrescine:oxygen oxidoreductase (deaminating) (EC 1.4.3.10, 1.4.3.21, 1.4.3.22), encoded by AOC1 or AOC3 or AOC2. PMID 12072962, 15795708, 17006978, 6403048.
- creatine + H+ + SAH -> guanidinoacetate + SAM in the cytosol. S-Adenosyl-L-methionine:guanidinoacetate N-methyltransferase (EC 2.1.1.2), encoded by GAMT. PMID 11165387, 12969151, 13192118, 15465786, 8547310. Closed in the default model.
- H2O + O2 + spermine -> H+ + H2O2 + NH3 + spermine monoaldehyde in the extracellular. primary-amine oxidase (spermine) (EC 1.4.3.21, 1.4.3.22), encoded by AOC1 or AOC3 or AOC2. PMID 7040832, 10047787.
- H2O + O2 + spermine monoaldehyde -> H+ + H2O2 + NH3 + spermine dialdehyde in the extracellular. primary-amine oxidase (spermine monoaldehyde) (EC 1.4.3.21, 1.4.3.22), encoded by AOC1 or AOC3 or AOC2. PMID 10047787, 7040832.
- H2O + O2 + spermidine -> H+ + H2O2 + NH3 + spermidine monoaldehyde 1 in the extracellular. primary-amine oxidase (spermidine) (EC 1.4.3.21, 1.4.3.22), encoded by AOC1 or AOC3 or AOC2. PMID 10047787, 7040832.
- H2O + O2 + spermidine monoaldehyde 1 -> H+ + H2O2 + NH3 + spermidine dialdehyde in the extracellular. primary-amine oxidase (spermidine monoaldehyde 1) (EC 1.4.3.21, 1.4.3.22), encoded by AOC1 or AOC3 or AOC2. PMID 7040832, 10047787.
- H2O + O2 + spermidine -> H+ + H2O2 + NH3 + spermidine monoaldehyde 2 in the extracellular. primary-amine oxidase (spermidine) (EC 1.4.3.21, 1.4.3.22), encoded by AOC1 or AOC3 or AOC2. PMID 7040832, 10047787.
- H2O + O2 + spermidine monoaldehyde 2 -> H+ + H2O2 + NH3 + spermidine dialdehyde in the extracellular. primary-amine oxidase (spermidine monoaldehyde 2) (EC 1.4.3.21, 1.4.3.22), encoded by AOC1 or AOC3 or AOC2. PMID 10047787, 7040832.
- 1-pyrroline + H2O <-> 4-aminobutanal in the mitochondria. 4-aminobutanal to 1-pyrroline conversion, no gene assigned. PMID 7040832, 10047787.
- 4-aminobutanal + H2O + NADP+ -> 4-aminobutyrate + 2 H+ + NADPH in the mitochondria. 4-Aminobutyraldehyde:NAD+ oxidoreductase (EC 1.2.1.3), encoded by ALDH3A2 or ALDH2 or ALDH1B1 or ALDH9A1 or ALDH7A1. PMID 10467734, 11790142, 4817964, 8155713, 8645224, 8786138.
- CoA + H+ + N1,N12-diacetylspermine <-> acetyl-CoA + N1-acetylspermine in the peroxisome. N1,N12-diacetylspermine to N1-acetylspermine conversion, no gene assigned.
- CoA + H+ + N1-acetylspermine <-> acetyl-CoA + spermine in the peroxisome. diamine N-acetyltransferase (N1-acetylspermine) (EC 2.3.1.57), encoded by SAT1 or SAT2. PMID 10978316.
- CoA + H+ + N1-acetylspermidine <-> acetyl-CoA + spermidine in the peroxisome. diamine N-acetyltransferase (N1-acetylspermidine) (EC 2.3.1.57), encoded by SAT1 or SAT2. PMID 10978316.
- FAD + H2O + spermidine -> FADH2 + H+ + NH3 + spermidine monoaldehyde 1 in the peroxisome. primary-amine oxidase (spermidine) (EC 1.4.3.21, 1.4.3.22), encoded by AOC1 or AOC3 or AOC2. PMID 10047787, 7040832.
- FAD + H2O + spermidine monoaldehyde 1 -> FADH2 + H+ + NH3 + spermidine dialdehyde in the peroxisome. primary-amine oxidase (spermidine monoaldehyde 1) (EC 1.4.3.21, 1.4.3.22), encoded by AOC1 or AOC3 or AOC2. PMID 7040832, 10047787.
- FAD + H2O + spermidine -> FADH2 + H+ + NH3 + spermidine monoaldehyde 2 in the peroxisome. primary-amine oxidase (spermidine) (EC 1.4.3.21, 1.4.3.22), encoded by AOC1 or AOC3 or AOC2. PMID 7040832, 10047787.
- FAD + H2O + spermidine monoaldehyde 2 -> FADH2 + H+ + NH3 + spermidine dialdehyde in the peroxisome. primary-amine oxidase (spermidine monoaldehyde 2) (EC 1.4.3.21, 1.4.3.22), encoded by AOC1 or AOC3 or AOC2. PMID 10047787, 7040832.
- FAD + H2O + spermine -> FADH2 + H+ + NH3 + spermine monoaldehyde in the peroxisome. primary-amine oxidase (spermine) (EC 1.4.3.21, 1.4.3.22), encoded by AOC1 or AOC3 or AOC2. PMID 7040832, 10047787.
- FAD + H2O + spermine monoaldehyde -> FADH2 + H+ + NH3 + spermine dialdehyde in the peroxisome. primary-amine oxidase (spermine monoaldehyde) (EC 1.4.3.21, 1.4.3.22), encoded by AOC1 or AOC3 or AOC2. PMID 10047787, 7040832.
- FAD + H2O + N1-acetylspermine -> acetamidopropanal + FADH2 + spermidine in the peroxisome. N1-acetylspermine:oxygen oxidoreductase (3-acetamidopropanal-forming) (EC 1.5.3.13, 1.5.3.16), encoded by SMOX or PAOX. PMID 11454677, 9359869, 9359869, 11454677, 11454677, 9359869, 11454677, 9359869, 11454677, 9359869, 11454677, 9359869, 9359869, 11454677, 11454677, 9359869, 9359869, 11454677, 11454677, 9359869.
- H2O + N1,N12-diacetylspermine + O2 -> acetamidopropanal + H2O2 + N1-acetylspermidine in the cytosol. N(1)-acetylpolyamine oxidase (N1,N12-diacetylspermine) (EC 1.5.3.13, 1.5.3.16), encoded by SMOX or PAOX. PMID 11454677, 9359869, 9359869, 9359869, 11454677, 9359869, 11454677, 11454677, 9359869, 9359869, 11454677, 9359869, 11454677, 11454677, 9359869, 11454677, 9359869, 11454677, 9359869, 11454677.
- FAD + H2O + N1,N12-diacetylspermine -> acetamidopropanal + FADH2 + N1-acetylspermidine in the peroxisome. N(1)-acetylpolyamine oxidase (N1,N12-diacetylspermine) (EC 1.5.3.13, 1.5.3.16), encoded by SMOX or PAOX. PMID 11454677, 9359869, 9359869, 9359869, 11454677, 9359869, 11454677, 11454677, 9359869, 9359869, 11454677, 9359869, 11454677, 11454677, 9359869, 11454677, 9359869, 11454677, 9359869, 11454677.
- FAD + H2O + N1-acetylspermidine -> acetamidopropanal + FADH2 + putrescine in the peroxisome. N1-acetylspermidine:oxygen oxidoreductase (3-acetamidopropanal-forming) (EC 1.5.3.13, 1.5.3.16), encoded by SMOX or PAOX. PMID 11454677, 9359869, 11454677, 9359869, 9359869, 11454677, 11454677, 9359869, 9359869, 11454677, 11454677, 9359869, 11454677, 9359869, 11454677, 9359869, 9359869, 11454677, 11454677, 9359869.
- 1,3-diaminopropane + 1-pyrroline <-> dehydrospermidine in the cytosol. deoxyhypusine synthase (1,3-diaminopropane) (EC 2.5.1.46), encoded by DHPS. PMID 9188485, 9188485, 9188485, 9188485.
- arginine + H2O -> ornithine + urea in the mitochondria. L-Arginine amidinohydrolase (EC 3.5.3.1), encoded by ARG2.
- ADP + creatine-phosphate + H+ <-> ATP + creatine in the mitochondria. creatine kinase (creatine-phosphate) (EC 2.7.3.2), encoded by CKM or CKMT2 or CKB or CKMT1A or CKMT1B.
- creatine-phosphate -> creatinine + Pi in the cytosol. creatine-phosphate to creatinine conversion, no gene assigned.
- FAD + sarcosine + THF -> 5,10-methylene-THF + FADH2 + glycine in the mitochondria. sarcosine dehydrogenase (sarcosine) (EC 1.5.8.3), encoded by SARDH. Closed in the default model.
- D-proline + O2 -> 1-pyrroline-2-carboxylate + H+ + H2O2 in the cytosol. D-Proline:oxygen oxidoreductase (EC 1.4.3.3), encoded by DAO. Closed in the default model.
- AKG + L-erythro-4-hydroxyglutamate -> 4-hydroxy-2-oxoglutarate + glutamate in the cytosol. L-Erythro-4-Hydroxyglutamate:2-Oxoglutarate Aminotransferase (EC 2.6.1.1), encoded by GOT1. PMID 13948827.
- 1-pyrroline-5-carboxylate + 2 H+ + NADH -> NAD+ + proline in the mitochondria. L-Proline:NAD+ 5-oxidoreductase (EC 1.5.1.2), encoded by PYCR2 or PYCR1.
- proline + ubiquinone -> 1-pyrroline-5-carboxylate + H+ + ubiquinol in the mitochondria. L-proline:ubiquinone oxidoreductase (EC 1.5.5.2), encoded by PRODH. PMID 18506409, 28990412.
- 1-pyrroline-5-carboxylate + 2 H+ + NADPH -> NADP+ + proline in the mitochondria. L-Proline:NADP+ 5-oxidoreductase (EC 1.5.1.2), encoded by PYCR2 or PYCR1.
- AKG + O2 + proline -> CO2 + succinate + trans-4-hydroxy-L-proline in the mitochondria. L-Proline,2-oxoglutarate:oxygen oxidoreductase (4-hydroxylating) (EC 1.14.11.2), encoded by P4HA2 or P4HA1 or P4HA3.
- NAD+ + trans-4-hydroxy-L-proline -> 2 H+ + L-1-pyrroline-3-hydroxy-5-carboxylate + NADH in the mitochondria. trans-4-Hydroxy-L-proline:NAD+ 5-oxidoreductase (EC 1.5.1.2), encoded by PYCR3 or PYCR2 or PYCR1. PMID 12514185, 3768405, 6250440, 675382.
- 2 H2O + L-1-pyrroline-3-hydroxy-5-carboxylate + NAD+ -> H+ + L-erythro-4-hydroxyglutamate + NADH in the mitochondria. L-1-pyrroline-3-hydroxy-5-carboxylate:NAD+ oxidoreductase (EC 1.2.1.88), encoded by ALDH4A1. PMID 1286669, 15535970, 2211729.
- AKG + L-erythro-4-hydroxyglutamate -> 4-hydroxy-2-oxoglutarate + glutamate in the mitochondria. L-erythro-4-hydroxyglutamate:2-oxoglutarate aminotransferase (EC 2.6.1.1, 2.6.1.23), encoded by GOT1 or GOT2.
- 4-hydroxy-2-oxoglutarate -> glyoxalate + pyruvate in the mitochondria. 4-hydroxy-2-oxoglutarate glyoxylate-lyase (pyruvate-forming) (EC 4.1.3.16), encoded by HOGA1. Closed in the default model.
- 2 H+ + L-erythro-4-hydroxyglutamate + NADH <-> H2O + L-4-hydroxyglutamate semialdehyde + NAD+ in the mitochondria. L-erythro-4-Hydroxyglutamate:NAD+ oxidoreductase (EC 1.2.1.88), encoded by ALDH4A1.
- H+ + H2O + L-1-pyrroline-3-hydroxy-5-carboxylate <-> L-4-hydroxyglutamate semialdehyde in the mitochondria. L-1-pyrroline-3-hydroxy-5-carboxylate hydration (spontaneous), no gene assigned.
- L-erythro-4-hydroxyglutamate + OAA -> 4-hydroxy-2-oxoglutarate + aspartate in the mitochondria. D-aspartate:2-oxoglutarate aminotransferase (EC 2.6.1.21), encoded by GOT2.
- 2 H2O + L-1-pyrroline-3-hydroxy-5-carboxylate + NADP+ -> H+ + L-erythro-4-hydroxyglutamate + NADPH in the mitochondria. L-1-pyrroline-3-hydroxy-5-carboxylate:NADP+ oxidoreductase (EC 1.2.1.88), encoded by ALDH4A1. PMID 1286669, 2211729.
- NADP+ + trans-4-hydroxy-L-proline -> 2 H+ + L-1-pyrroline-3-hydroxy-5-carboxylate + NADPH in the mitochondria. trans-4-Hydroxy-L-proline:NADP+ 5-oxidoreductase (EC 1.5.1.2), encoded by PYCR3 or PYCR2 or PYCR1. PMID 12514185, 3768405, 6250440, 675382.
- trans-4-hydroxy-L-proline + ubiquinone -> H+ + L-1-pyrroline-3-hydroxy-5-carboxylate + ubiquinol in the mitochondria. trans-4-Hydroxy-L-proline:ubiquinone oxidoreductase (EC 1.5.5.3), encoded by PRODH2. PMID 25697095. Closed in the default model.